Pathway: Valine, leucine and isoleucine biosynthesis - Mycobacterium tuberculosis 7199-99
KEGG pathway mtub00290
Organism: Mycobacterium tuberculosis 7199-99 (Prokaryotes > Bacteria > Actinomycetota > Mycobacterium)
Genes are placed on KEGG's reference pathway by orthology. The organism may not use every step.
Only part of this genome's gene assignments is listed here.
Class: Metabolism > Amino acid metabolism

Valine/isoleucine biosynthesis, pyruvate => valine / 2-oxobutanoate => isoleucine (module M00019, complete in this genome)
Step 1: Pyruvate => (S)-2-Acetolactate. (S)-2-Acetolactate + CO2 <=> 2 Pyruvate (R00226, EC 2.2.1.6). Catalysed by acetolactate synthase I/II/III large subunit: MT7199_3040, ilvB2 (MT7199_3533), MT7199_3570; acetolactate synthase I/III small subunit: MT7199_3039.
Step 2: (S)-2-Acetolactate <=> 3-Hydroxy-3-methyl-2-oxobutanoic acid (R05071, EC 1.1.1.86). Catalysed by ketol-acid reductoisomerase: ilvC (MT7199_3038).
Step 3: 3-Hydroxy-3-methyl-2-oxobutanoic acid <=> (R)-2,3-Dihydroxy-3-methylbutanoate. (R)-2,3-Dihydroxy-3-methylbutanoate + NADP+ <=> 3-Hydroxy-3-methyl-2-oxobutanoic acid + NADPH + H+ (R04440, EC 1.1.1.86). Catalysed by ketol-acid reductoisomerase: ilvC.
  Alternative to steps 2-3: (S)-2-Acetolactate => (R)-2,3-Dihydroxy-3-methylbutanoate. (R)-2,3-Dihydroxy-3-methylbutanoate + NADP+ <=> (S)-2-Acetolactate + NADPH + H+ (R04439, EC 1.1.1.86). Catalysed by ketol-acid reductoisomerase: ilvC.
Step 4: (R)-2,3-Dihydroxy-3-methylbutanoate => 3-Methyl-2-oxobutanoic acid. (R)-2,3-Dihydroxy-3-methylbutanoate <=> 3-Methyl-2-oxobutanoic acid + H2O (R04441, EC 4.2.1.9). Catalysed by dihydroxy-acid dehydratase: MT7199_0193.
Step 5: 3-Methyl-2-oxobutanoic acid => L-Valine. L-Valine + 2-Oxoglutarate <=> 3-Methyl-2-oxobutanoic acid + L-Glutamate (R01214, EC 2.6.1.42). Catalysed by branched-chain amino acid aminotransferase: MT7199_2240.
Step 6: New starting compound: 2-Oxobutanoate => (S)-2-Aceto-2-hydroxybutanoate. Pyruvate + 2-Oxobutanoate <=> (S)-2-Aceto-2-hydroxybutanoate + CO2 (R08648, EC 2.2.1.6). Catalysed by acetolactate synthase I/II/III large subunit: MT7199_3040, ilvB2, MT7199_3570; acetolactate synthase I/III small subunit: MT7199_3039.
Step 7: (S)-2-Aceto-2-hydroxybutanoate <=> (R)-3-Hydroxy-3-methyl-2-oxopentanoate (R05069, EC 1.1.1.86). Catalysed by ketol-acid reductoisomerase: ilvC.
Step 8: (R)-3-Hydroxy-3-methyl-2-oxopentanoate <=> (R)-2,3-Dihydroxy-3-methylpentanoate. (R)-2,3-Dihydroxy-3-methylpentanoate + NADP+ <=> (R)-3-Hydroxy-3-methyl-2-oxopentanoate + NADPH + H+ (R05068, EC 1.1.1.86). Catalysed by ketol-acid reductoisomerase: ilvC.
Step 9: (R)-2,3-Dihydroxy-3-methylpentanoate => (S)-3-Methyl-2-oxopentanoic acid. (R)-2,3-Dihydroxy-3-methylpentanoate <=> (S)-3-Methyl-2-oxopentanoic acid + H2O (R05070, EC 4.2.1.9). Catalysed by dihydroxy-acid dehydratase: MT7199_0193.
Step 10: (S)-3-Methyl-2-oxopentanoic acid => L-Isoleucine. L-Isoleucine + 2-Oxoglutarate <=> (S)-3-Methyl-2-oxopentanoic acid + L-Glutamate (R02199, EC 2.6.1.42). Catalysed by branched-chain amino acid aminotransferase: MT7199_2240.

Leucine biosynthesis, 2-oxoisovalerate => 2-oxoisocaproate (module M00432, complete in this genome)
Step 1: 3-Methyl-2-oxobutanoic acid + Acetyl-CoA => alpha-Isopropylmalate. alpha-Isopropylmalate + CoA <=> Acetyl-CoA + 3-Methyl-2-oxobutanoic acid + H2O (R01213, EC 2.3.3.13). Catalysed by 2-isopropylmalate synthase: leuA (MT7199_3776).
Step 2: alpha-Isopropylmalate <=> (2R,3S)-3-Isopropylmalate. alpha-Isopropylmalate <=> 2-Isopropylmaleate + H2O (R03968, EC 4.2.1.33). Catalysed by 3-isopropylmalate/(R)-2-methylmalate dehydratase large subunit: MT7199_3024; 3-isopropylmalate/(R)-2-methylmalate dehydratase small subunit: MT7199_3023. Then: (2R,3S)-3-Isopropylmalate <=> 2-Isopropylmaleate + H2O (R04001, EC 4.2.1.33). Catalysed by 3-isopropylmalate/(R)-2-methylmalate dehydratase large subunit: MT7199_3024; 3-isopropylmalate/(R)-2-methylmalate dehydratase small subunit: MT7199_3023.
Step 3: (2R,3S)-3-Isopropylmalate => 4-Methyl-2-oxopentanoate. (2R,3S)-3-Isopropylmalate + NAD+ <=> (2S)-2-Isopropyl-3-oxosuccinate + NADH + H+ (R04426, EC 1.1.1.85). Catalysed by 3-isopropylmalate dehydrogenase: leuB (MT7199_3031). Then: 4-Methyl-2-oxopentanoate + CO2 <=> (2S)-2-Isopropyl-3-oxosuccinate (R01652). Non-enzymatic.

Isoleucine biosynthesis, pyruvate => 2-oxobutanoate (module M00535, partly present)
Step 1: Pyruvate => (R)-2-Methylmalate. Reaction R07399.
Step 2: (R)-2-Methylmalate => 2-Methylmaleate. (R)-2-Methylmalate <=> 2-Methylmaleate + H2O (R03896, EC 4.2.1.35). Catalysed by 3-isopropylmalate/(R)-2-methylmalate dehydratase large subunit: MT7199_3024; 3-isopropylmalate/(R)-2-methylmalate dehydratase small subunit: MT7199_3023.
Step 3: 2-Methylmaleate => D-erythro-3-Methylmalate. 2-Methylmaleate + H2O <=> D-erythro-3-Methylmalate (R03898, EC 4.2.1.35). Catalysed by 3-isopropylmalate/(R)-2-methylmalate dehydratase large subunit: MT7199_3024; 3-isopropylmalate/(R)-2-methylmalate dehydratase small subunit: MT7199_3023.
Step 4: D-erythro-3-Methylmalate => 2-Oxobutanoate. 2-Oxobutanoate + CO2 + NADH + H+ <=> D-erythro-3-Methylmalate + NAD+ (R00994, EC 1.1.1.85). Catalysed by 3-isopropylmalate dehydrogenase: leuB.

Further reactions
  L-Threonine => 2-Oxobutanoate. L-Threonine <=> 2-Oxobutanoate + Ammonia (R00996, EC 4.3.1.19). Catalysed by threonine dehydratase: MT7199_1595.
  3-Methyl-2-oxobutanoic acid <=> L-Valine. L-Valine + Pyruvate <=> 3-Methyl-2-oxobutanoic acid + L-Alanine (R01215, EC 2.6.1.66). Catalysed by alanine-synthesizing transaminase: MT7199_0343.
  L-Leucine <=> 4-Methyl-2-oxopentanoate. L-Leucine + 2-Oxoglutarate <=> 4-Methyl-2-oxopentanoate + L-Glutamate (R01090, EC 2.6.1.42). Catalysed by branched-chain amino acid aminotransferase: MT7199_2240.

Modules complete in this genome
  Valine/isoleucine biosynthesis, pyruvate => valine / 2-oxobutanoate => isoleucine (M00019)
  Isoleucine biosynthesis, threonine => 2-oxobutanoate => isoleucine (M00570)
  Leucine biosynthesis, 2-oxoisovalerate => 2-oxoisocaproate (M00432)
